Glycolysis / Gluconeogenesis in an organism or community that the file does not name
Subsystem of mitocore_v1.01 (Rmayana/frontier-research-harness), a genome-scale metabolic model of an organism or community that the file does not name. It holds 18 reactions.
The model file names no subsystems; reactions are grouped by the subsystem or pathway that their identifiers have in BiGG, VMH, KEGG or MetaCyc, so a group may be only a fragment of its pathway.

1. Phosphoglycerate mutase 1 (R_PGM), EC 5.4.2.1, 5.4.2.11, 5.4.2.12
   2-Phospho-D-glycerate ⇌ 3-Phospho-D-glycerate  (cytosol)

2. phosphoglycerate kinase (R_PGK), EC 2.7.2.3
   ATP + 3-Phospho-D-glycerate ⇌ ADP + 3-Phospho-D-glyceroyl phosphate  (cytosol)

3. glyceraldehyde-3-phosphate dehydrogenase (R_GAPD), EC 1.2.1.12, 1.2.1.59
   Orthophosphate + NAD + D-Glyceraldehyde 3-phosphate ⇌ H + NADH + 3-Phospho-D-glyceroyl phosphate  (cytosol)

4. enolase (R_ENO), EC 4.2.1.11
   2-Phospho-D-glycerate ⇌ H2O + Phosphoenolpyruvate  (cytosol)

5. pyruvate kinase (R_PYK), EC 2.7.1.40
   Phosphoenolpyruvate + ADP + H → ATP + Pyruvate  (cytosol)

6. L-lactate dehydrogenase (R_LDH_L), EC 1.1.1.27
   NAD + (S)-Lactate ⇌ Pyruvate + NADH + H  (cytosol)

7. GTP:pyruvate O2-phosphotransferase (R_r0122)
   H + Phosphoenolpyruvate + GDP → Pyruvate + GTP  (cytosol)

8. Phosphoenolpyruvate carboxykinase (GTP) (R_PEPCK)
   Oxaloacetate + GTP → CO2 + Phosphoenolpyruvate + GDP  (cytosol)

9. pyruvate dehydrogenase (R_PDHm), EC 1.2.1, 1.2.1.51, 1.2.4.1
   NAD + Pyruvate + CoA → NADH + CO2 + Acetyl-CoA  (mitochondrion)

10. Phosphoenolpyruvate carboxykinase (GTP) (R_PEPCKm), EC 4.1.1.32
   Oxaloacetate + GTP → CO2 + Phosphoenolpyruvate + GDP  (mitochondrion)

11. aldehyde dehydrogenase (NAD+) (R_ALDD2xm), EC 1.2.1.3, 1.2.1.5
   H2O + NAD + Acetaldehyde → 2 H + NADH + Acetate  (mitochondrion)

12. hexokinase (D-glucose:ATP) (R_HEX1), EC 2.7.1.1, 2.7.1.2
   ATP + D-Glucose → H + ADP + D-Glucose 6-phosphate  (cytosol)

13. glucose-6-phosphate phosphatase (R_G6PPer), EC 3.1.3.58, 3.1.3.9
   H2O + D-Glucose 6-phosphate → Orthophosphate + D-Glucose  (cytosol) Closed in the default model.

14. glucose-6-phosphate isomerase (R_PGI), EC 5.3.1.9
   D-Glucose 6-phosphate ⇌ D-Fructose 6-phosphate  (cytosol)

15. phosphofructokinase (R_PFK), EC 2.7.1.11
   ATP + D-Fructose 6-phosphate → H + ADP + D-Fructose 1,6-bisphosphate  (cytosol)

16. fructose-bisphosphatase (R_FBP), EC 3.1.3.11
   H2O + D-Fructose 1,6-bisphosphate → Orthophosphate + D-Fructose 6-phosphate  (cytosol) Closed in the default model.

17. fructose-bisphosphate aldolase (R_FBA), EC 4.1.2.13
   D-Fructose 1,6-bisphosphate ⇌ Glycerone phosphate + D-Glyceraldehyde 3-phosphate  (cytosol)

18. triose-phosphate isomerase (R_TPI), EC 5.3.1.1
   Glycerone phosphate ⇌ D-Glyceraldehyde 3-phosphate  (cytosol)